2-Oxocarboxylic acid metabolism - Vibrio cholerae O49 1154-74
KEGG pathway vcx01210
Organism: Vibrio cholerae O49 1154-74 (Prokaryotes > Bacteria > other Gammaproteobacteria > Vibrio)
The steps and any description are KEGG's general ones. This genome's genes are matched to them by orthology.
Class: Pathway map

Valine/isoleucine biosynthesis, pyruvate => valine / 2-oxobutanoate => isoleucine (module M00019, complete in this genome)
1. Pyruvate => (S)-2-Acetolactate. (S)-2-Acetolactate + CO2 <=> 2 Pyruvate (R00226, EC 2.2.1.6). Catalysed by acetolactate synthase I/II/III large subunit: alsS (VAA049_1217), ilvB (VAA049_20), ilvB (VAA049_414); acetolactate synthase I/III small subunit: ilvN (VAA049_415); acetolactate synthase II small subunit: VAA049_19.
2. (S)-2-Acetolactate <=> 3-Hydroxy-3-methyl-2-oxobutanoic acid (R05071, EC 1.1.1.86). Catalysed by ketol-acid reductoisomerase: ilvC (VAA049_3529).
3. 3-Hydroxy-3-methyl-2-oxobutanoic acid => (R)-2,3-Dihydroxy-3-methylbutanoate. (R)-2,3-Dihydroxy-3-methylbutanoate + NADP+ <=> 3-Hydroxy-3-methyl-2-oxobutanoic acid + NADPH + H+ (R04440, EC 1.1.1.86). Catalysed by ketol-acid reductoisomerase: ilvC.
- Alternative to steps 2-3: (S)-2-Acetolactate => (R)-2,3-Dihydroxy-3-methylbutanoate. (R)-2,3-Dihydroxy-3-methylbutanoate + NADP+ <=> (S)-2-Acetolactate + NADPH + H+ (R04439, EC 1.1.1.86). Catalysed by ketol-acid reductoisomerase: ilvC.
4. (R)-2,3-Dihydroxy-3-methylbutanoate => 3-Methyl-2-oxobutanoic acid. (R)-2,3-Dihydroxy-3-methylbutanoate <=> 3-Methyl-2-oxobutanoic acid + H2O (R04441, EC 4.2.1.9). Catalysed by dihydroxy-acid dehydratase: ilvD (VAA049_17).
5. 3-Methyl-2-oxobutanoic acid <=> L-Valine. L-Valine + 2-Oxoglutarate <=> 3-Methyl-2-oxobutanoic acid + L-Glutamate (R01214, EC 2.6.1.42). Catalysed by branched-chain amino acid aminotransferase: ilvE (VAA049_18).
6. New starting compound: 2-Oxobutanoate => (S)-2-Aceto-2-hydroxybutanoate. Pyruvate + 2-Oxobutanoate <=> (S)-2-Aceto-2-hydroxybutanoate + CO2 (R08648, EC 2.2.1.6). Catalysed by acetolactate synthase I/II/III large subunit: alsS, ilvB; acetolactate synthase I/III small subunit: ilvN; acetolactate synthase II small subunit: VAA049_19.
7. (S)-2-Aceto-2-hydroxybutanoate <=> (R)-3-Hydroxy-3-methyl-2-oxopentanoate (R05069, EC 1.1.1.86). Catalysed by ketol-acid reductoisomerase: ilvC.
8. (R)-3-Hydroxy-3-methyl-2-oxopentanoate => (R)-2,3-Dihydroxy-3-methylpentanoate. (R)-2,3-Dihydroxy-3-methylpentanoate + NADP+ <=> (R)-3-Hydroxy-3-methyl-2-oxopentanoate + NADPH + H+ (R05068, EC 1.1.1.86). Catalysed by ketol-acid reductoisomerase: ilvC.
9. (R)-2,3-Dihydroxy-3-methylpentanoate => (S)-3-Methyl-2-oxopentanoic acid. (R)-2,3-Dihydroxy-3-methylpentanoate <=> (S)-3-Methyl-2-oxopentanoic acid + H2O (R05070, EC 4.2.1.9). Catalysed by dihydroxy-acid dehydratase: ilvD.
10. (S)-3-Methyl-2-oxopentanoic acid <=> L-Isoleucine. L-Isoleucine + 2-Oxoglutarate <=> (S)-3-Methyl-2-oxopentanoic acid + L-Glutamate (R02199, EC 2.6.1.42). Catalysed by branched-chain amino acid aminotransferase: ilvE.

Citrate cycle, first carbon oxidation, oxaloacetate => 2-oxoglutarate (module M00010, complete in this genome)
1. Oxaloacetate + Acetyl-CoA => Citrate. Citrate + CoA <=> Acetyl-CoA + H2O + Oxaloacetate (R00351, EC 2.3.3.1, 2.3.3.5). Catalysed by citrate synthase: gltA (VAA049_789); 2-methylcitrate synthase: VAA049_1461.
2. Citrate => Isocitrate. Citrate <=> cis-Aconitate + H2O (R01325, EC 4.2.1.3). Catalysed by aconitate hydratase 2 / 2-methylisocitrate dehydratase: acnB (VAA049_3089). Then: Isocitrate <=> cis-Aconitate + H2O (R01900, EC 4.2.1.3). Catalysed by aconitate hydratase 2 / 2-methylisocitrate dehydratase: acnB. Alternatively: Citrate <=> Isocitrate (R01324, EC 4.2.1.3). Catalysed by aconitate hydratase 2 / 2-methylisocitrate dehydratase: acnB.
3. Isocitrate => 2-Oxoglutarate. Isocitrate + NADP+ <=> Oxalosuccinate + NADPH + H+ (R01899, EC 1.1.1.42). Catalysed by isocitrate dehydrogenase: VAA049_2598. Then: Oxalosuccinate <=> 2-Oxoglutarate + CO2 (R00268, EC 1.1.1.42). Catalysed by isocitrate dehydrogenase: VAA049_2598. Alternatively: Isocitrate + NADP+ <=> 2-Oxoglutarate + CO2 + NADPH + H+ (R00267, EC 1.1.1.42). Catalysed by isocitrate dehydrogenase: VAA049_2598.

Ornithine biosynthesis, glutamate => ornithine (module M00028, complete in this genome)
1. L-Glutamate => N-Acetyl-L-glutamate. Acetyl-CoA + L-Glutamate <=> CoA + N-Acetyl-L-glutamate (R00259, EC 2.3.1.1). Catalysed by amino-acid N-acetyltransferase: argA (VAA049_568); N-acetylglutamate synthase: VAA049_2451.
2. N-Acetyl-L-glutamate => N-Acetyl-L-glutamate 5-phosphate. ATP + N-Acetyl-L-glutamate <=> ADP + N-Acetyl-L-glutamate 5-phosphate (R02649, EC 2.7.2.8). Catalysed by acetylglutamate kinase: argB (VAA049_256).
3. N-Acetyl-L-glutamate 5-phosphate => N-Acetyl-L-glutamate 5-semialdehyde. N-Acetyl-L-glutamate 5-semialdehyde + Orthophosphate + NADP+ <=> N-Acetyl-L-glutamate 5-phosphate + NADPH + H+ (R03443, EC 1.2.1.38). Catalysed by N-acetyl-gamma-glutamyl-phosphate reductase: argC (VAA049_255).
4. N-Acetyl-L-glutamate 5-semialdehyde => N-Acetylornithine. N-Acetylornithine + 2-Oxoglutarate <=> N-Acetyl-L-glutamate 5-semialdehyde + L-Glutamate (R02283, EC 2.6.1.11). Catalysed by acetylornithine/N-succinyldiaminopimelate aminotransferase: astC (VAA049_280).
5. N-Acetylornithine => L-Ornithine. N-Acetylornithine + H2O <=> Acetate + L-Ornithine (R00669, EC 3.5.1.16). Catalysed by acetylornithine deacetylase: argE (VAA049_254).

Leucine biosynthesis, 2-oxoisovalerate => 2-oxoisocaproate (module M00432, complete in this genome)
1. 3-Methyl-2-oxobutanoic acid + Acetyl-CoA => alpha-Isopropylmalate. alpha-Isopropylmalate + CoA <=> Acetyl-CoA + 3-Methyl-2-oxobutanoic acid + H2O (R01213, EC 2.3.3.13). Catalysed by 2-isopropylmalate synthase: leuA (VAA049_408).
2. alpha-Isopropylmalate => (2R,3S)-3-Isopropylmalate. alpha-Isopropylmalate <=> 2-Isopropylmaleate + H2O (R03968, EC 4.2.1.33). Catalysed by 3-isopropylmalate/(R)-2-methylmalate dehydratase large subunit: leuC (VAA049_406); 3-isopropylmalate/(R)-2-methylmalate dehydratase small subunit: leuD (VAA049_405). Then: (2R,3S)-3-Isopropylmalate <=> 2-Isopropylmaleate + H2O (R04001, EC 4.2.1.33). Catalysed by 3-isopropylmalate/(R)-2-methylmalate dehydratase large subunit: leuC; 3-isopropylmalate/(R)-2-methylmalate dehydratase small subunit: leuD.
3. (2R,3S)-3-Isopropylmalate => 4-Methyl-2-oxopentanoate. (2R,3S)-3-Isopropylmalate + NAD+ <=> (2S)-2-Isopropyl-3-oxosuccinate + NADH + H+ (R04426, EC 1.1.1.85). Catalysed by 3-isopropylmalate dehydrogenase: leuB (VAA049_407). Then: 4-Methyl-2-oxopentanoate + CO2 <=> (2S)-2-Isopropyl-3-oxosuccinate (R01652). Non-enzymatic.

Ectoine biosynthesis, aspartate => ectoine (module M00033, complete in this genome)
1. L-Aspartate => 4-Phospho-L-aspartate. ATP + L-Aspartate <=> ADP + 4-Phospho-L-aspartate (R00480, EC 2.7.2.4). Catalysed by aspartate kinase: VAA049_2151, VAA049_3149, VAA049_3285.
2. 4-Phospho-L-aspartate => L-Aspartate 4-semialdehyde. L-Aspartate 4-semialdehyde + Orthophosphate + NADP+ <=> 4-Phospho-L-aspartate + NADPH + H+ (R02291, EC 1.2.1.11). Catalysed by aspartate-semialdehyde dehydrogenase: asd (VAA049_776), asd (VAA049_845).
3. L-Aspartate 4-semialdehyde => L-2,4-Diaminobutanoate. L-Glutamate + L-Aspartate 4-semialdehyde <=> 2-Oxoglutarate + L-2,4-Diaminobutanoate (R06977, EC 2.6.1.76). Catalysed by diaminobutyrate-2-oxoglutarate transaminase: VAA049_1178, ectB (VAA049_2149).
4. L-2,4-Diaminobutanoate => N(gamma)-Acetyldiaminobutyrate. L-2,4-Diaminobutanoate + Acetyl-CoA <=> N(gamma)-Acetyldiaminobutyrate + CoA (R06978, EC 2.3.1.178). Catalysed by L-2,4-diaminobutyric acid acetyltransferase: ectA (VAA049_2148).
5. N(gamma)-Acetyldiaminobutyrate => Ectoine. N(gamma)-Acetyldiaminobutyrate <=> H2O + Ectoine (R06979, EC 4.2.1.108). Catalysed by L-ectoine synthase: VAA049_2150.

Pyruvate oxidation, pyruvate => acetyl-CoA (module M00307, complete in this genome)
1. Pyruvate + Thiamin diphosphate => 2-(alpha-Hydroxyethyl)thiamine diphosphate. Pyruvate + Thiamin diphosphate <=> 2-(alpha-Hydroxyethyl)thiamine diphosphate + CO2 (R00014, EC 1.2.4.1, 2.2.1.6). Catalysed by pyruvate dehydrogenase E1 component: aceE (VAA049_481); acetolactate synthase I/II/III large subunit: alsS, ilvB; acetolactate synthase I/III small subunit: ilvN; acetolactate synthase II small subunit: VAA049_19.
2. 2-(alpha-Hydroxyethyl)thiamine diphosphate + Enzyme N6-(lipoyl)lysine <=> [Dihydrolipoyllysine-residue acetyltransferase] S-acetyldihydrolipoyllysine + Thiamin diphosphate (R03270, EC 1.2.4.1). Catalysed by pyruvate dehydrogenase E1 component: aceE.
3. [Dihydrolipoyllysine-residue acetyltransferase] S-acetyldihydrolipoyllysine => Acetyl-CoA + Enzyme N6-(dihydrolipoyl)lysine. Acetyl-CoA + Enzyme N6-(dihydrolipoyl)lysine <=> CoA + [Dihydrolipoyllysine-residue acetyltransferase] S-acetyldihydrolipoyllysine (R02569, EC 2.3.1.12). Catalysed by pyruvate dehydrogenase E2 component (dihydrolipoyllysine-residue acetyltransferase): aceF (VAA049_482).
- Alternative to steps 1-3: Pyruvate => Acetyl-CoA. Pyruvate + CoA + NAD+ <=> Acetyl-CoA + CO2 + NADH + H+ (R00209, EC 1.2.1.104). Catalysed by pyruvate dehydrogenase E1 component: aceE; dihydrolipoyl dehydrogenase: VAA049_260, lpdA (VAA049_483); pyruvate dehydrogenase E2 component (dihydrolipoyllysine-residue acetyltransferase): aceF. Alternatively: 2 Reduced ferredoxin + Acetyl-CoA + CO2 + 2 H+ <=> 2 Oxidized ferredoxin + Pyruvate + CoA (R01196, EC 1.2.7.1). Catalysed by pyruvate-ferredoxin/flavodoxin oxidoreductase: nifJ (VAA049_2414). Alternatively: Pyruvate + CoA + Oxidized flavodoxin <=> Acetyl-CoA + CO2 + Reduced flavodoxin (R10866, EC 1.2.8.1). Catalysed by pyruvate-ferredoxin/flavodoxin oxidoreductase: nifJ.
4. Enzyme N6-(dihydrolipoyl)lysine => Enzyme N6-(lipoyl)lysine. Enzyme N6-(dihydrolipoyl)lysine + NAD+ <=> Enzyme N6-(lipoyl)lysine + NADH + H+ (R07618, EC 1.8.1.4). Catalysed by dihydrolipoyl dehydrogenase: VAA049_260, lpdA.

Isoleucine biosynthesis, pyruvate => 2-oxobutanoate (module M00535, partly present)
1. Pyruvate => (R)-2-Methylmalate. Reaction R07399. No gene is listed for this step.
2. (R)-2-Methylmalate => 2-Methylmaleate. (R)-2-Methylmalate <=> 2-Methylmaleate + H2O (R03896, EC 4.2.1.35). Catalysed by 3-isopropylmalate/(R)-2-methylmalate dehydratase large subunit: leuC; 3-isopropylmalate/(R)-2-methylmalate dehydratase small subunit: leuD.
3. 2-Methylmaleate => D-erythro-3-Methylmalate. 2-Methylmaleate + H2O <=> D-erythro-3-Methylmalate (R03898, EC 4.2.1.35). Catalysed by 3-isopropylmalate/(R)-2-methylmalate dehydratase large subunit: leuC; 3-isopropylmalate/(R)-2-methylmalate dehydratase small subunit: leuD.
4. D-erythro-3-Methylmalate => 2-Oxobutanoate. 2-Oxobutanoate + CO2 + NADH + H+ <=> D-erythro-3-Methylmalate + NAD+ (R00994, EC 1.1.1.85). Catalysed by 3-isopropylmalate dehydrogenase: leuB.

Further reactions
- 2-Oxoglutarate <=> L-Glutamate. L-Alanine + 2-Oxoglutarate <=> Pyruvate + L-Glutamate (R00258, EC 2.6.1.2). Catalysed by alanine-synthesizing transaminase: VAA049_902.
- Links 2-Oxoglutarate + L-Phenylalanine and L-Glutamate + Phenylpyruvate. L-Phenylalanine + 2-Oxoglutarate <=> Phenylpyruvate + L-Glutamate (R00694, EC 2.6.1.1). Catalysed by aspartate aminotransferase: VAA049_2429.
- Links 2-Oxoglutarate + L-Tyrosine and L-Glutamate + 3-(4-Hydroxyphenyl)pyruvate. L-Tyrosine + 2-Oxoglutarate <=> 3-(4-Hydroxyphenyl)pyruvate + L-Glutamate (R00734, EC 2.6.1.1). Catalysed by aspartate aminotransferase: VAA049_2429.
- 2-Oxoglutarate => Succinyl-CoA. 2-Oxoglutarate + CoA + NAD+ <=> Succinyl-CoA + CO2 + NADH + H+ (R08549, EC 1.2.1.105). Catalysed by 2-oxoglutarate dehydrogenase E1 component: sucA (VAA049_794); dihydrolipoyl dehydrogenase: VAA049_260, lpdA; 2-oxoglutarate dehydrogenase E2 component (dihydrolipoamide succinyltransferase): sucB (VAA049_795).
- 2-Oxoadipate => Glutaryl-CoA. 2-Oxoadipate + CoA + NAD+ <=> Glutaryl-CoA + CO2 + NADH + H+ (R01933, EC 1.2.1.-). Catalysed by dihydrolipoyl dehydrogenase: VAA049_260, lpdA; 2-oxoglutarate dehydrogenase E2 component (dihydrolipoamide succinyltransferase): sucB.
- (S)-2-Acetolactate => (R)-Acetoin. (S)-2-Acetolactate <=> (R)-Acetoin + CO2 (R02948, EC 4.1.1.5). Catalysed by acetolactate decarboxylase: budA (VAA049_1218).
- 3-Methyl-2-oxobutanoic acid => 2-Methylpropanoyl-CoA. 3-Methyl-2-oxobutanoic acid + CoA + NAD+ <=> 2-Methylpropanoyl-CoA + CO2 + NADH + H+ (R01210, EC 1.2.1.25). Catalysed by dihydrolipoyl dehydrogenase: VAA049_260, lpdA.
- 2-Oxobutanoate <=> (S)-2-Aminobutanoate. (S)-2-Aminobutanoate + 2-Oxoglutarate <=> 2-Oxobutanoate + L-Glutamate (R10991, EC 2.6.1.42). Catalysed by branched-chain amino acid aminotransferase: ilvE.
- (S)-3-Methyl-2-oxopentanoic acid => (S)-2-Methylbutanoyl-CoA. (S)-3-Methyl-2-oxopentanoic acid + CoA + NAD+ <=> (S)-2-Methylbutanoyl-CoA + CO2 + NADH + H+ (R03171, EC 1.2.1.25). Catalysed by dihydrolipoyl dehydrogenase: VAA049_260, lpdA.
- Oxaloacetate <=> L-Aspartate. L-Aspartate + 2-Oxoglutarate <=> Oxaloacetate + L-Glutamate (R00355, EC 2.6.1.1). Catalysed by aspartate aminotransferase: VAA049_2429.
- alpha-Isopropylmalate => (2R,3S)-3-Isopropylmalate. (2R,3S)-3-Isopropylmalate <=> alpha-Isopropylmalate (R10170, EC 4.2.1.33). Catalysed by 3-isopropylmalate/(R)-2-methylmalate dehydratase large subunit: leuC; 3-isopropylmalate/(R)-2-methylmalate dehydratase small subunit: leuD.
- (2R,3S)-3-Isopropylmalate => 4-Methyl-2-oxopentanoate. (2R,3S)-3-Isopropylmalate + NAD+ <=> 4-Methyl-2-oxopentanoate + CO2 + NADH + H+ (R10052, EC 1.1.1.85). Catalysed by 3-isopropylmalate dehydrogenase: leuB.
- 4-Methyl-2-oxopentanoate <=> L-Leucine. L-Leucine + 2-Oxoglutarate <=> 4-Methyl-2-oxopentanoate + L-Glutamate (R01090, EC 2.6.1.42). Catalysed by branched-chain amino acid aminotransferase: ilvE.
- 4-Methyl-2-oxopentanoate => 3-Methylbutanoyl-CoA. 4-Methyl-2-oxopentanoate + CoA + NAD+ <=> 3-Methylbutanoyl-CoA + CO2 + NADH + H+ (R01651, EC 1.2.1.25). Catalysed by dihydrolipoyl dehydrogenase: VAA049_260, lpdA.
- L-Alanine <=> Pyruvate. L-Alanine + Glyoxylate <=> Pyruvate + Glycine (R00369, EC 2.6.1.44). Catalysed by alanine-glyoxylate transaminase / serine-glyoxylate transaminase / serine-pyruvate transaminase: VAA049_3284.
- 2-(2'-Methylthio)ethylmalic acid <=> 3-(2'-Methylthio)ethylmalic acid (R08620, EC 4.2.1.170). Catalysed by 3-isopropylmalate/(R)-2-methylmalate dehydratase large subunit: leuC.
- Links 2-Oxo-5-methylthiopentanoic acid and Homomethionine. 2-Oxo-5-methylthiopentanoic acid + L-Amino acid <=> Homomethionine + 2-Oxo acid (R08622, EC 2.6.1.-). Catalysed by branched-chain amino acid aminotransferase: ilvE.
- 2-(3'-Methylthio)propylmalic acid <=> 3-(3'-Methylthio)propylmalic acid (R08624, EC 4.2.1.170). Catalysed by 3-isopropylmalate/(R)-2-methylmalate dehydratase large subunit: leuC.
- Links 2-Oxo-6-methylthiohexanoic acid and Dihomomethionine. 2-Oxo-6-methylthiohexanoic acid + L-Amino acid <=> Dihomomethionine + 2-Oxo acid (R08626, EC 2.6.1.-). Catalysed by branched-chain amino acid aminotransferase: ilvE.
- 2-(4'-Methylthio)butylmalic acid <=> 3-(4'-Methylthio)butylmalic acid (R08628, EC 4.2.1.170). Catalysed by 3-isopropylmalate/(R)-2-methylmalate dehydratase large subunit: leuC.
- 2-(5'-Methylthio)pentylmalic acid <=> 3-(5'-Methylthio)pentylmalic acid (R08634, EC 4.2.1.170). Catalysed by 3-isopropylmalate/(R)-2-methylmalate dehydratase large subunit: leuC.
- 2-(6'-Methylthio)hexylmalic acid <=> 3-(6'-Methylthio)hexylmalic acid (R08641, EC 4.2.1.170). Catalysed by 3-isopropylmalate/(R)-2-methylmalate dehydratase large subunit: leuC.
- 2-(7'-Methylthio)heptylmalic acid <=> 3-(7'-Methylthio)heptylmalic acid (R08645, EC 4.2.1.170). Catalysed by 3-isopropylmalate/(R)-2-methylmalate dehydratase large subunit: leuC.

Modules complete in this genome
- Valine/isoleucine biosynthesis, pyruvate => valine / 2-oxobutanoate => isoleucine (M00019)
- Ornithine biosynthesis, glutamate => ornithine (M00028)
- Ectoine biosynthesis, aspartate => ectoine (M00033)
- Citrate cycle, first carbon oxidation, oxaloacetate => 2-oxoglutarate (M00010)
- Citrate cycle, second carbon oxidation, 2-oxoglutarate => oxaloacetate (M00011)
- Leucine biosynthesis, 2-oxoisovalerate => 2-oxoisocaproate (M00432)
- Pyruvate oxidation, pyruvate => acetyl-CoA (M00307)
